Leukotriene metabolism in Homo sapiens (part 2 of 2)
Subsystem of blankName (saracardoso/Metabolic_Models), a genome-scale metabolic model of Homo sapiens. It holds 169 reactions and 205 genes.

84. MAR01159, EC 6.2.1.3
   5-oxo-12(R)-hydroxy-eicosa-(8E,10E,14Z)-trienoyl-CoA + AMP + PPi -> 6,7-dihydro-5-oxo-LTB4 + ATP + CoA  (endoplasmic reticulum)
   Genes: ACSL4 or ACSBG1 or ACSL3 or ACSBG2 or SLC27A2 or ACSL1 or ACSL6 or ACSL5 or MEIKIN
   Evidence: PMID 9784915
   MetaNetX MNXR103874 Closed in the default model.

85. MAR01160, EC 6.2.1.3
   5-oxo-12(R)-hydroxy-eicosa-(8E,10E,14Z)-trienoyl-CoA + AMP + PPi -> 6,7-dihydro-5-oxo-LTB4 + ATP + CoA  (peroxisome)
   Genes: ACSL4 or ACSBG1 or ACSL3 or ACSBG2 or SLC27A2 or ACSL1 or ACSL6 or ACSL5 or MEIKIN
   Evidence: PMID 9784915
   MetaNetX MNXR103874 Closed in the default model.

86. MAR01161, EC 1.3.3.6
   5-oxo-12(R)-hydroxy-eicosa-(8E,10E,14Z)-trienoyl-CoA + O2 -> 5-oxo-12(R)-hydroxy-eicosa-(2E,8E,10E,14Z)-tetraenoyl-CoA + H2O2  (mitochondria)
   Genes: ACOX3 or ACOX1
   Evidence: PMID 7649996
   MetaNetX MNXR103872

87. MAR01163, EC 4.2.1.17
   5-oxo-12(R)-hydroxy-eicosa-(2E,8E,10E,14Z)-tetraenoyl-CoA + H2O -> 3(S),12(R)-dihydroxy-5-oxo-eicosa-(8E,10E,14Z)-trienoyl-CoA  (mitochondria)
   Genes: HADHA and EHHADH and ECHS1
   Evidence: PMID 7649996
   MetaNetX MNXR103876

88. MAR01165, EC 1.1.1.35, 1.1.1.211
   3(S),12(R)-dihydroxy-5-oxo-eicosa-(8E,10E,14Z)-trienoyl-CoA + NAD+ -> 3,5-dioxo-12(R)-hydroxy-eicosa-(8E,10E,14Z)-trienoyl-CoA + H+ + NADH  (mitochondria)
   Genes: HSD17B10 and HADHA and HADH
   Evidence: PMID 7649996
   MetaNetX MNXR103877

89. MAR01167, EC 2.3.1.16, 1.1.1.211
   3,5-dioxo-12(R)-hydroxy-eicosa-(8E,10E,14Z)-trienoyl-CoA + CoA -> 3-oxo-10(R)-hydroxy-octadeca-(6E,8E,12Z)-trienoyl-CoA + acetyl-CoA  (mitochondria)
   Genes: HADHA and HADHB and ACAA2
   Evidence: PMID 7649996
   MetaNetX MNXR103875

90. MAR01170, EC 3.1.2.2
   3-oxo-10(R)-hydroxy-octadeca-(6E,8E,12Z)-trienoyl-CoA + H2O -> 3-oxo-10(R)-hydroxy-octadeca-(6E,8E,12Z)-trienoate + CoA + H+  (mitochondria)
   Genes: ACOT7 or ACOT2 or BAAT or ACOT4 or ACOT1 or ACOT6
   Evidence: PMID 11673457
   MetaNetX MNXR103878

91. MAR01162, EC 1.3.3.6
   5-oxo-12(R)-hydroxy-eicosa-(8E,10E,14Z)-trienoyl-CoA + O2 -> 5-oxo-12(R)-hydroxy-eicosa-(2E,8E,10E,14Z)-tetraenoyl-CoA + H2O2  (peroxisome)
   Genes: ACOX3 or ACOX1
   Evidence: PMID 7649996
   MetaNetX MNXR103872

92. MAR01164, EC 4.2.1.17
   5-oxo-12(R)-hydroxy-eicosa-(2E,8E,10E,14Z)-tetraenoyl-CoA + H2O -> 3(S),12(R)-dihydroxy-5-oxo-eicosa-(8E,10E,14Z)-trienoyl-CoA  (peroxisome)
   Genes: HADHA and EHHADH and ECI1 and ECI2
   Evidence: PMID 7649996
   MetaNetX MNXR103876

93. MAR01166, EC 1.1.1.35, 1.1.1.211
   3(S),12(R)-dihydroxy-5-oxo-eicosa-(8E,10E,14Z)-trienoyl-CoA + NAD+ -> 3,5-dioxo-12(R)-hydroxy-eicosa-(8E,10E,14Z)-trienoyl-CoA + H+ + NADH  (peroxisome)
   Genes: ACAA1 and EHHADH and HSD17B4
   Evidence: PMID 7649996
   MetaNetX MNXR103877

94. MAR01168, EC 2.3.1.16
   3,5-dioxo-12(R)-hydroxy-eicosa-(8E,10E,14Z)-trienoyl-CoA + CoA -> 3-oxo-10(R)-hydroxy-octadeca-(6E,8E,12Z)-trienoyl-CoA + acetyl-CoA  (peroxisome)
   Genes: ACAA1 and MYO5B
   Evidence: PMID 7649996
   MetaNetX MNXR103875

95. MAR01171, EC 3.1.2.2
   3-oxo-10(R)-hydroxy-octadeca-(6E,8E,12Z)-trienoyl-CoA + H2O -> 3-oxo-10(R)-hydroxy-octadeca-(6E,8E,12Z)-trienoate + CoA + H+  (peroxisome)
   Genes: ACOT7 or ACOT2 or BAAT or ACOT4 or ACOT1 or ACOT6
   Evidence: PMID 11673457
   MetaNetX MNXR103878

96. MAR01186
   5-oxo-(6E)-12-epi-LTB4 <-> 5-oxo-12-HETE  (cytosol)
   Evidence: PMID 1326548, 7929234

97. MAR01190, EC 1.1.1.184
   5-oxo-(6E)-12-epi-LTB4 + H+ + NADPH <-> 6-trans-12-epi-LTB4 + NADP+  (cytosol)
   Genes: DHRS4 or CBR1 or CBR3
   Evidence: PMID 9694844

98. MAR01191, EC 1.1.1.184
   5-oxo-(6E)-12-epi-LTB4 + H+ + NADPH <-> 6-trans-12-epi-LTB4 + NADP+  (mitochondria)
   Genes: DHRS4 or CBR1 or CBR3
   Evidence: PMID 9694844

99. MAR01192, EC 1.1.1.184
   5-oxo-(6E)-12-epi-LTB4 + H+ + NADPH <-> 6-trans-12-epi-LTB4 + NADP+  (peroxisome)
   Genes: DHRS4 or CBR1 or CBR3
   Evidence: PMID 9694844

100. MAR01193, EC 1.14.14.1
   5-oxo-(6E)-12-epi-LTB4 + H+ + NADPH <-> 6,7-dihydro-5-oxo-12-epi-LTB4 + NADP+  (cytosol)
   Genes: CYP3A43 or CYP2D6 or CYP3A5 or CYP2C18 or CYP2E1 or CYP2J2 or CYP19A1 or CYP1B1 or CYP2C9 or CYP2C8 or CYP1A1 or CYP1A2 or CYP4B1 or CYP2U1 or CYP3A4 or CYP3A7 or CYP2C19 or CYP2S1 or CYP4F11 or CYP4Z1 or CYP4F12 or CYP4X1 or CYP4F8 or CYP2B6 or CYP2F1 or CYP2A13 or CYP2A7 or CYP2A6 or CYP3A7-CYP3A51P
   Evidence: PMID 9694844

101. MAR01197
   6,7-dihydro-12-epi-LTB4 + NADP+ <-> 6,7-dihydro-5-oxo-12-epi-LTB4 + H+ + NADPH  (cytosol)

102. MAR01200, EC 6.2.1.3
   5-oxo-12(S)-hydroxy-eicosa-(8E,10E,14Z)-trienoyl-CoA + AMP + PPi <-> 6,7-dihydro-5-oxo-12-epi-LTB4 + ATP + CoA  (cytosol)
   Genes: ACSL4 or ACSBG1 or ACSL3 or ACSBG2 or SLC27A2 or ACSL1 or ACSL6 or ACSL5 or MEIKIN
   Evidence: PMID 9784915
   MetaNetX MNXR103884

103. MAR01194, EC 1.14.14.1
   5-oxo-(6E)-12-epi-LTB4 + H+ + NADPH <-> 6,7-dihydro-5-oxo-12-epi-LTB4 + NADP+  (mitochondria)
   Genes: CYP3A43 or CYP2D6 or CYP3A5 or CYP2C18 or CYP2E1 or CYP2J2 or CYP19A1 or CYP1B1 or CYP2C9 or CYP2C8 or CYP1A1 or CYP1A2 or CYP4B1 or CYP2U1 or CYP3A4 or CYP3A7 or CYP2C19 or CYP2S1 or CYP4F11 or CYP4Z1 or CYP4F12 or CYP4X1 or CYP4F8 or CYP2B6 or CYP2F1 or CYP2A13 or CYP2A7 or CYP2A6 or CYP3A7-CYP3A51P
   Evidence: PMID 9694844

104. MAR01198
   6,7-dihydro-12-epi-LTB4 + NADP+ <-> 6,7-dihydro-5-oxo-12-epi-LTB4 + H+ + NADPH  (mitochondria)

105. MAR01201, EC 6.2.1.3
   5-oxo-12(S)-hydroxy-eicosa-(8E,10E,14Z)-trienoyl-CoA + AMP + PPi <-> 6,7-dihydro-5-oxo-12-epi-LTB4 + ATP + CoA  (mitochondria)
   Genes: ACSL4 or ACSBG1 or ACSL3 or ACSBG2 or SLC27A2 or ACSL1 or ACSL6 or ACSL5 or MEIKIN
   Evidence: PMID 9784915
   MetaNetX MNXR103884

106. MAR01195, EC 1.14.14.1
   5-oxo-(6E)-12-epi-LTB4 + H+ + NADPH <-> 6,7-dihydro-5-oxo-12-epi-LTB4 + NADP+  (endoplasmic reticulum)
   Genes: CYP3A43 or CYP2D6 or CYP3A5 or CYP2C18 or CYP2E1 or CYP2J2 or CYP19A1 or CYP1B1 or CYP2C9 or CYP2C8 or CYP1A1 or CYP1A2 or CYP4B1 or CYP2U1 or CYP3A4 or CYP3A7 or CYP2C19 or CYP2S1 or CYP4F11 or CYP4Z1 or CYP4F12 or CYP4X1 or CYP4F8 or CYP2B6 or CYP2F1 or CYP2A13 or CYP2A7 or CYP2A6 or CYP3A7-CYP3A51P
   Evidence: PMID 9694844

107. MAR01202, EC 6.2.1.3
   5-oxo-12(S)-hydroxy-eicosa-(8E,10E,14Z)-trienoyl-CoA + AMP + PPi <-> 6,7-dihydro-5-oxo-12-epi-LTB4 + ATP + CoA  (endoplasmic reticulum)
   Genes: ACSL4 or ACSBG1 or ACSL3 or ACSBG2 or SLC27A2 or ACSL1 or ACSL6 or ACSL5 or MEIKIN
   Evidence: PMID 9784915
   MetaNetX MNXR103884

108. MAR01196, EC 1.14.14.1
   5-oxo-(6E)-12-epi-LTB4 + H+ + NADPH <-> 6,7-dihydro-5-oxo-12-epi-LTB4 + NADP+  (peroxisome)
   Genes: CYP3A43 or CYP2D6 or CYP3A5 or CYP2C18 or CYP2E1 or CYP2J2 or CYP19A1 or CYP1B1 or CYP2C9 or CYP2C8 or CYP1A1 or CYP1A2 or CYP4B1 or CYP2U1 or CYP3A4 or CYP3A7 or CYP2C19 or CYP2S1 or CYP4F11 or CYP4Z1 or CYP4F12 or CYP4X1 or CYP4F8 or CYP2B6 or CYP2F1 or CYP2A13 or CYP2A7 or CYP2A6 or CYP3A7-CYP3A51P
   Evidence: PMID 9694844

109. MAR01199
   6,7-dihydro-12-epi-LTB4 + NADP+ <-> 6,7-dihydro-5-oxo-12-epi-LTB4 + H+ + NADPH  (peroxisome)

110. MAR01203, EC 6.2.1.3
   5-oxo-12(S)-hydroxy-eicosa-(8E,10E,14Z)-trienoyl-CoA + AMP + PPi <-> 6,7-dihydro-5-oxo-12-epi-LTB4 + ATP + CoA  (peroxisome)
   Genes: ACSL4 or ACSBG1 or ACSL3 or ACSBG2 or SLC27A2 or ACSL1 or ACSL6 or ACSL5 or MEIKIN
   Evidence: PMID 9784915
   MetaNetX MNXR103884

111. MAR01204, EC 1.3.3.6
   5-oxo-12(S)-hydroxy-eicosa-(8E,10E,14Z)-trienoyl-CoA + O2 -> 5-oxo-12(S)-hydroxy-eicosa-(2E,8E,10E,14Z)-tetraenoyl-CoA + H2O2  (mitochondria)
   Genes: ACOX3 or ACOX1
   Evidence: PMID 7649996
   MetaNetX MNXR103880

112. MAR01206, EC 4.2.1.17
   5-oxo-12(S)-hydroxy-eicosa-(2E,8E,10E,14Z)-tetraenoyl-CoA + H2O -> 3(S),12(S)-dihydroxy-5-oxo-eicosa-(8E,10E,14Z)-trienoyl-CoA  (mitochondria)
   Genes: HADHA and EHHADH and ECHS1
   Evidence: PMID 7649996
   MetaNetX MNXR103883

113. MAR01208, EC 1.1.1.35, 1.1.1.211
   3(S),12(S)-dihydroxy-5-oxo-eicosa-(8E,10E,14Z)-trienoyl-CoA + NAD+ -> 3,5-dioxo-12(S)-hydroxy-eicosa-(8E,10E,14Z)-trienoyl-CoA + H+ + NADH  (mitochondria)
   Genes: HSD17B10 and HADHA and HADH
   Evidence: PMID 7649996
   MetaNetX MNXR103879

114. MAR01210, EC 2.3.1.16, 1.1.1.211
   3,5-dioxo-12(S)-hydroxy-eicosa-(8E,10E,14Z)-trienoyl-CoA + CoA -> 3-oxo-10(S)-hydroxy-octadeca-(6E,8E,12Z)-trienoyl-CoA + acetyl-CoA  (mitochondria)
   Genes: HADHA and HADHB and ACAA2
   Evidence: PMID 7649996
   MetaNetX MNXR103881

115. MAR01212, EC 3.1.2.2
   3-oxo-10(S)-hydroxy-octadeca-(6E,8E,12Z)-trienoyl-CoA + H2O -> 3-oxo-10(S)-hydroxy-octadeca-(6E,8E,12Z)-trienoate + CoA + H+  (mitochondria)
   Genes: ACOT7 or ACOT2 or BAAT or ACOT4 or ACOT1 or ACOT6
   Evidence: PMID 11673457
   MetaNetX MNXR103882

116. MAR01205, EC 1.3.3.6
   5-oxo-12(S)-hydroxy-eicosa-(8E,10E,14Z)-trienoyl-CoA + O2 -> 5-oxo-12(S)-hydroxy-eicosa-(2E,8E,10E,14Z)-tetraenoyl-CoA + H2O2  (peroxisome)
   Genes: ACOX3 or ACOX1
   Evidence: PMID 7649996
   MetaNetX MNXR103880

117. MAR01207, EC 4.2.1.17
   5-oxo-12(S)-hydroxy-eicosa-(2E,8E,10E,14Z)-tetraenoyl-CoA + H2O -> 3(S),12(S)-dihydroxy-5-oxo-eicosa-(8E,10E,14Z)-trienoyl-CoA  (peroxisome)
   Genes: HADHA and EHHADH and ECI1 and ECI2
   Evidence: PMID 7649996
   MetaNetX MNXR103883

118. MAR01209, EC 1.1.1.35, 1.1.1.211
   3(S),12(S)-dihydroxy-5-oxo-eicosa-(8E,10E,14Z)-trienoyl-CoA + NAD+ -> 3,5-dioxo-12(S)-hydroxy-eicosa-(8E,10E,14Z)-trienoyl-CoA + H+ + NADH  (peroxisome)
   Genes: ACAA1 and EHHADH and HSD17B4
   Evidence: PMID 7649996
   MetaNetX MNXR103879

119. MAR01211, EC 2.3.1.16
   3,5-dioxo-12(S)-hydroxy-eicosa-(8E,10E,14Z)-trienoyl-CoA + CoA -> 3-oxo-10(S)-hydroxy-octadeca-(6E,8E,12Z)-trienoyl-CoA + acetyl-CoA  (peroxisome)
   Genes: ACAA1 and MYO5B
   Evidence: PMID 7649996
   MetaNetX MNXR103881

120. MAR01213, EC 3.1.2.2
   3-oxo-10(S)-hydroxy-octadeca-(6E,8E,12Z)-trienoyl-CoA + H2O -> 3-oxo-10(S)-hydroxy-octadeca-(6E,8E,12Z)-trienoate + CoA + H+  (peroxisome)
   Genes: ACOT7 or ACOT2 or BAAT or ACOT4 or ACOT1 or ACOT6
   Evidence: PMID 11673457
   MetaNetX MNXR103882

121. MAR01245, EC 1.1.1.184
   20-COOH-10,11-dihydro-LTB4 + NADP+ -> 20-COOH-LTB4 + H+ + NADPH  (mitochondria)
   Genes: DHRS4 or CBR1 or CBR3
   Evidence: PMID 9862787, 8847485
   MetaNetX MNXR103987

122. MAR01247
   20-COOH-LTB4 + CoA + FAD + H2O + NAD+ -> 18-COOH-LTB4 + acetyl-CoA + FADH2 + H+ + NADH  (mitochondria)

123. MAR01249, EC 6.2.1.3
   20-COOH-LTB4 + ATP + CoA <-> 20-CoA-20-oxo-LTB4 + AMP + PPi  (mitochondria)
   Genes: ACSL4 or ACSBG1 or ACSL3 or ACSBG2 or SLC27A2 or ACSL1 or ACSL6 or ACSL5 or MEIKIN
   Evidence: PMID 9784915
   MetaNetX MNXR103965

124. MAR01253, EC 1.3.3.6
   20-CoA-20-oxo-LTB4 + O2 -> (18E)-20-oxo-20-CoA-LTB4 + H2O2  (mitochondria)
   Genes: ACOX3 or ACOX1
   Evidence: PMID 12054595
   MetaNetX MNXR103964

125. MAR01255, EC 4.2.1.17
   (18E)-20-oxo-20-CoA-LTB4 + H2O -> 20-CoA-20-oxo-18r-hydroxy-LTB4  (mitochondria)
   Genes: HADHA and EHHADH and ECHS1
   Evidence: PMID 12054595
   MetaNetX MNXR103966

126. MAR01257, EC 1.1.1.35, 1.1.1.211
   20-CoA-20-oxo-18r-hydroxy-LTB4 + NAD+ -> 18,20-dioxo-20-CoA-LTB4 + H+ + NADH  (mitochondria)
   Genes: HSD17B10 and HADHA and HADH
   Evidence: PMID 12054595
   MetaNetX MNXR103967

127. MAR01259, EC 2.3.1.16, 1.1.1.211
   18,20-dioxo-20-CoA-LTB4 + CoA -> 18-CoA-18-oxo-dinor-LTB4 + acetyl-CoA  (mitochondria)
   Genes: HADHA and HADHB and ACAA2
   Evidence: PMID 12054595
   MetaNetX MNXR103962

128. MAR01261, EC 3.1.2.2
   18-CoA-18-oxo-dinor-LTB4 + H2O -> CoA + H+ + omega-carboxy-trinor-LTB4  (mitochondria)
   Genes: ACOT7 or ACOT2 or BAAT or ACOT4 or ACOT1 or ACOT6
   Evidence: PMID 11673457
   MetaNetX MNXR103963

129. MAR01246, EC 1.1.1.184
   20-COOH-10,11-dihydro-LTB4 + NADP+ -> 20-COOH-LTB4 + H+ + NADPH  (peroxisome)
   Genes: DHRS4 or CBR1 or CBR3
   Evidence: PMID 9862787, 8847485
   MetaNetX MNXR103987 Closed in the default model.

130. MAR01251, EC 6.2.1.3
   20-COOH-LTB4 + ATP + CoA <-> 20-CoA-20-oxo-LTB4 + AMP + PPi  (peroxisome)
   Genes: ACSL4 or ACSBG1 or ACSL3 or ACSBG2 or SLC27A2 or ACSL1 or ACSL6 or ACSL5 or MEIKIN
   Evidence: PMID 9784915
   MetaNetX MNXR103965

131. MAR01254, EC 1.3.3.6
   20-CoA-20-oxo-LTB4 + O2 -> (18E)-20-oxo-20-CoA-LTB4 + H2O2  (peroxisome)
   Genes: ACOX3 or ACOX1
   Evidence: PMID 12054595
   MetaNetX MNXR103964

132. MAR01256, EC 4.2.1.17
   (18E)-20-oxo-20-CoA-LTB4 + H2O -> 20-CoA-20-oxo-18r-hydroxy-LTB4  (peroxisome)
   Genes: HADHA and EHHADH and ECI1 and ECI2
   Evidence: PMID 12054595
   MetaNetX MNXR103966

133. MAR01258, EC 1.1.1.35, 1.1.1.211
   20-CoA-20-oxo-18r-hydroxy-LTB4 + NAD+ -> 18,20-dioxo-20-CoA-LTB4 + H+ + NADH  (peroxisome)
   Genes: ACAA1 and EHHADH and HSD17B4
   Evidence: PMID 12054595
   MetaNetX MNXR103967

134. MAR01260, EC 2.3.1.16
   18,20-dioxo-20-CoA-LTB4 + CoA -> 18-CoA-18-oxo-dinor-LTB4 + acetyl-CoA  (peroxisome)
   Genes: ACAA1 and MYO5B
   Evidence: PMID 12054595
   MetaNetX MNXR103962

135. MAR01262, EC 3.1.2.2
   18-CoA-18-oxo-dinor-LTB4 + H2O -> CoA + H+ + omega-carboxy-trinor-LTB4  (peroxisome)
   Genes: ACOT7 or ACOT2 or BAAT or ACOT4 or ACOT1 or ACOT6
   Evidence: PMID 11673457
   MetaNetX MNXR103963

136. MAR01250, EC 6.2.1.3
   20-COOH-LTB4 + ATP + CoA -> 20-CoA-20-oxo-LTB4 + AMP + PPi  (endoplasmic reticulum)
   Genes: ACSL4 or ACSBG1 or ACSL3 or ACSBG2 or SLC27A2 or ACSL1 or ACSL6 or ACSL5 or MEIKIN
   Evidence: PMID 9784915
   MetaNetX MNXR103965 Closed in the default model.

137. MAR01264, EC 6.2.1.3
   10,11-dihydro-LTB4-CoA + AMP + PPi -> 10,11-dihydro-LTB4 + ATP + CoA  (mitochondria)
   Genes: ACSL4 or ACSBG1 or ACSL3 or ACSBG2 or SLC27A2 or ACSL1 or ACSL6 or ACSL5 or MEIKIN
   Evidence: PMID 9784915
   MetaNetX MNXR103911 Closed in the default model.

138. MAR01265, EC 6.2.1.3
   10,11-dihydro-LTB4-CoA + AMP + PPi -> 10,11-dihydro-LTB4 + ATP + CoA  (endoplasmic reticulum)
   Genes: ACSL4 or ACSBG1 or ACSL3 or ACSBG2 or SLC27A2 or ACSL1 or ACSL6 or ACSL5 or MEIKIN
   Evidence: PMID 9784915
   MetaNetX MNXR103911 Closed in the default model.

139. MAR01235, EC 1.14.13.30
   10,11-dihydro-LTB4 + H+ + NADPH + O2 -> 20-OH-10,11-dihydro-LTB4 + H2O + NADP+  (endoplasmic reticulum)
   Genes: CYP4F11 or CYP4F22 or CYP4F2 or CYP4F8 or CYP4F3
   Evidence: PMID 9862787, 8244977
   MetaNetX MNXR103902 Closed in the default model.

140. MAR01237, EC 1.14.13.30
   20-OH-10,11-dihydro-LTB4 + H+ + NADPH + O2 -> 10,11-dihydro-20-dihydroxy-LTB4 + H2O + NADP+  (endoplasmic reticulum)
   Genes: CYP4F11 or CYP4F22 or CYP4F2 or CYP4F8 or CYP4F3
   Evidence: PMID 9862787, 8244977
   MetaNetX MNXR103904

141. MAR01239, EC 1.14.13.30
   10,11-dihydro-20-dihydroxy-LTB4 + H+ + NADPH + O2 -> 10,11-dihydro-20-trihydroxy-LTB4 + H2O + NADP+  (endoplasmic reticulum)
   Genes: CYP4F11 or CYP4F22 or CYP4F2 or CYP4F8 or CYP4F3
   Evidence: PMID 9862787, 8244977
   MetaNetX MNXR103903

142. MAR01266, EC 6.2.1.3
   10,11-dihydro-LTB4-CoA + AMP + PPi -> 10,11-dihydro-LTB4 + ATP + CoA  (peroxisome)
   Genes: ACSL4 or ACSBG1 or ACSL3 or ACSBG2 or SLC27A2 or ACSL1 or ACSL6 or ACSL5 or MEIKIN
   Evidence: PMID 9784915
   MetaNetX MNXR103911 Closed in the default model.

143. MAR01270, EC 1.3.3.6
   10,11-dihydro-LTB4-CoA + O2 -> 5(S),12(R)-dihydroxy-eicosa-2,8-trans-6,14-cis-tetraenoyl-CoA + H2O2  (mitochondria)
   Genes: ACOX3 or ACOX1
   Evidence: PMID 11368003, 9862787
   MetaNetX MNXR103909

144. MAR01272, EC 4.2.1.17
   5(S),12(R)-dihydroxy-eicosa-2,8-trans-6,14-cis-tetraenoyl-CoA + H2O -> 3(S),5(S),12(R)-trihydroxy-eicosa-8-trans-6,14-cis-trienoyl-CoA  (mitochondria)
   Genes: HADHA and EHHADH and ECHS1
   Evidence: PMID 11368003, 9862787
   MetaNetX MNXR103912

145. MAR01274, EC 1.1.1.35, 1.1.1.211
   3(S),5(S),12(R)-trihydroxy-eicosa-8-trans-6,14-cis-trienoyl-CoA + NAD+ -> 3-oxo-5(S),12(R)-dihydroxy-eicosa-8-trans-6,14-cis-trienoyl-CoA + H+ + NADH  (mitochondria)
   Genes: HSD17B10 and HADHA and HADH
   Evidence: PMID 11368003, 9862787
   MetaNetX MNXR103913

146. MAR01276, EC 2.3.1.16, 1.1.1.211
   3-oxo-5(S),12(R)-dihydroxy-eicosa-8-trans-6,14-cis-trienoyl-CoA + CoA -> 3(S),10(R)-OH-octadeca-6-trans-4,12-cis-trienoyl-CoA + acetyl-CoA  (mitochondria)
   Genes: HADHA and HADHB and ACAA2
   Evidence: PMID 9862787, 11368003
   MetaNetX MNXR103907

147. MAR01278, EC 3.1.2.2
   3(S),10(R)-OH-octadeca-6-trans-4,12-cis-trienoyl-CoA + H2O -> 3(S),10(R)-OH-octadeca-6-trans-4,12-cis-trienoate + CoA + H+  (mitochondria)
   Genes: ACOT7 or ACOT2 or BAAT or ACOT4 or ACOT1 or ACOT6
   Evidence: PMID 11673457
   MetaNetX MNXR103908

148. MAR01271, EC 1.3.3.6
   10,11-dihydro-LTB4-CoA + O2 -> 5(S),12(R)-dihydroxy-eicosa-2,8-trans-6,14-cis-tetraenoyl-CoA + H2O2  (peroxisome)
   Genes: ACOX3 or ACOX1
   Evidence: PMID 11368003, 9862787
   MetaNetX MNXR103909

149. MAR01273, EC 4.2.1.17
   5(S),12(R)-dihydroxy-eicosa-2,8-trans-6,14-cis-tetraenoyl-CoA + H2O -> 3(S),5(S),12(R)-trihydroxy-eicosa-8-trans-6,14-cis-trienoyl-CoA  (peroxisome)
   Genes: HADHA and EHHADH and ECI1 and ECI2
   Evidence: PMID 11368003, 9862787
   MetaNetX MNXR103912

150. MAR01275, EC 1.1.1.35, 1.1.1.211
   3(S),5(S),12(R)-trihydroxy-eicosa-8-trans-6,14-cis-trienoyl-CoA + NAD+ -> 3-oxo-5(S),12(R)-dihydroxy-eicosa-8-trans-6,14-cis-trienoyl-CoA + H+ + NADH  (peroxisome)
   Genes: ACAA1 and EHHADH and HSD17B4
   Evidence: PMID 11368003, 9862787
   MetaNetX MNXR103913

151. MAR01277, EC 2.3.1.16
   3-oxo-5(S),12(R)-dihydroxy-eicosa-8-trans-6,14-cis-trienoyl-CoA + CoA -> 3(S),10(R)-OH-octadeca-6-trans-4,12-cis-trienoyl-CoA + acetyl-CoA  (peroxisome)
   Genes: ACAA1 and MYO5B
   Evidence: PMID 9862787, 11368003
   MetaNetX MNXR103907

152. MAR01279, EC 3.1.2.2
   3(S),10(R)-OH-octadeca-6-trans-4,12-cis-trienoyl-CoA + H2O -> 3(S),10(R)-OH-octadeca-6-trans-4,12-cis-trienoate + CoA + H+  (peroxisome)
   Genes: ACOT7 or ACOT2 or BAAT or ACOT4 or ACOT1 or ACOT6
   Evidence: PMID 11673457
   MetaNetX MNXR103908

153. MAR01287, EC 1.14.13.34
   H+ + leukotriene E4 + NADPH + O2 -> 20-hydroxy-LTE4 + H2O + NADP+  (peroxisome)
   Evidence: PMID 12054595
   KEGG R04256; MetaNetX MNXR103956, MNXR108763

154. MAR01288, EC 1.1.1.1
   20-hydroxy-LTE4 + NAD+ -> 20-oxo-LTE4 + H+ + NADH  (peroxisome)
   Genes: ADHFE1 or ADH6 or ADH1A or ADH7 or ADH1B or ADH5 or ADH4 or ADH1C
   Evidence: PMID 12054595
   MetaNetX MNXR103957

155. MAR01289, EC 1.2.1.3
   20-oxo-LTE4 + H2O + NAD+ -> 20-COOH-LTE4 + 2 H+ + NADH  (peroxisome)
   Genes: ALDH3A2 or ALDH2 or ALDH1B1 or ALDH9A1 or ALDH7A1
   Evidence: PMID 12054595
   MetaNetX MNXR103958

156. MAR01290, EC 6.2.1.3
   20-COOH-LTE4-CoA + AMP + PPi <-> 20-COOH-LTE4 + ATP + CoA  (peroxisome)
   Genes: ACSL4 or ACSBG1 or ACSL3 or ACSBG2 or SLC27A2 or ACSL1 or ACSL6 or ACSL5 or MEIKIN
   Evidence: PMID 9784915
   MetaNetX MNXR103979

157. MAR01291, EC 1.3.3.6
   20-COOH-LTE4-CoA + O2 -> (18E)-20-oxo-20-CoA-LTE4 + H2O2  (peroxisome)
   Genes: ACOX3 or ACOX1
   Evidence: PMID 12054595
   MetaNetX MNXR103978

158. MAR01292, EC 4.2.1.17
   (18E)-20-oxo-20-CoA-LTE4 + H2O -> 18(R)-hydroxy-20-oxo-20-CoA-LTE4  (peroxisome)
   Genes: HADHA and EHHADH and ECI1 and ECI2
   Evidence: PMID 12054595
   MetaNetX MNXR103980

159. MAR01293, EC 1.1.1.35, 1.1.1.211
   18(R)-hydroxy-20-oxo-20-CoA-LTE4 + NAD+ -> 20-COOH-18-oxo-LTE4-CoA + H+ + NADH  (peroxisome)
   Genes: ACAA1 and EHHADH and HSD17B4
   Evidence: PMID 12054595, 12054595
   MetaNetX MNXR103974

160. MAR01294, EC 2.3.1.16
   20-COOH-18-oxo-LTE4-CoA + CoA -> acetyl-CoA + omega-COOH-dinor-LTE4-CoA  (peroxisome)
   Genes: ACAA1 and MYO5B
   Evidence: PMID 12054595
   MetaNetX MNXR103977

161. MAR01295, EC 3.1.2.2
   18-COOH-LTE4 + CoA + H+ <-> H2O + omega-COOH-dinor-LTE4-CoA  (peroxisome)
   Genes: ACOT7 or ACOT2 or BAAT or ACOT4 or ACOT1 or ACOT6
   Evidence: PMID 11673457
   MetaNetX MNXR103976

162. MAR01296, EC 1.3.3.6
   O2 + omega-COOH-dinor-LTE4-CoA -> 18-COOH-(16E)-dinor-LTE5-CoA + H2O2  (peroxisome)
   Genes: ACAA1 or ACOX3 or ACOX1 or ACOX2
   Evidence: PMID 12054595
   MetaNetX MNXR103981

163. MAR01297, EC 1.3.1.34
   18-COOH-(15E)-dinor-LTE4-CoA + NADP+ <-> 18-COOH-(16E)-dinor-LTE5-CoA + H+ + NADPH  (peroxisome)
   Genes: DECR1 or DECR2
   Evidence: PMID 12054595
   MetaNetX MNXR103982

164. MAR01298, EC 5.3.3.8
   16e-18-oxo-18-CoA-dinor-LTE4 <-> 18-COOH-(15E)-dinor-LTE4-CoA  (peroxisome)
   Genes: HADHA and EHHADH and ECI1 and ECI2
   Evidence: PMID 12054595

165. MAR01299, EC 4.2.1.17
   16e-18-oxo-18-CoA-dinor-LTE4 + H2O -> 16(S)-hydroxy-18-oxo-18-CoA-LTE4  (peroxisome)
   Genes: HADHA and EHHADH and ECI1 and ECI2
   Evidence: PMID 12054595
   MetaNetX MNXR103983

166. MAR01300, EC 1.1.1.35, 1.1.1.211
   16(S)-hydroxy-18-oxo-18-CoA-LTE4 + NAD+ -> 16,18-oxo-18-CoA-dinor-LTE4 + H+ + NADH  (peroxisome)
   Genes: ACAA1 and EHHADH and HSD17B4
   Evidence: PMID 12054595, 12054595
   MetaNetX MNXR103975

167. MAR01301, EC 2.3.1.16
   16e-18-oxo-18-CoA-dinor-LTE4 + CoA + H2O -> acetyl-CoA + 5 H+ + omega-COOH-tetranor-LTE3-CoA  (peroxisome)
   Genes: ACAA1 and MYO5B

168. MAR01303, EC 1.3.3.6
   3 H+ + O2 + omega-COOH-tetranor-LTE3-CoA -> (13E)-tetranor-16-oxo-16-CoA-LTE4 + H2O2  (peroxisome)
   Genes: ACOX3 or ACOX1

169. MAR01304, EC 3.1.2.2
   (13E)-tetranor-16-oxo-16-CoA-LTE4 + H2O -> (13E)-tetranor-16-carboxy-LTE4 + CoA + H+  (peroxisome)
   Genes: ACOT7 or ACOT2 or BAAT or ACOT4 or ACOT1 or ACOT6
   Evidence: PMID 11673457
   MetaNetX MNXR103984